Peptidoglycan biosynthesis in Adlercreutzia equolifaciens DSM 19450
Subsystem of KBase model GCF_000478885.1, a genome-scale metabolic model of Adlercreutzia equolifaciens DSM 19450. It holds 7 reactions and 4 genes.
The model file names no subsystems; reactions are grouped by the subsystem or pathway that their identifiers have in BiGG, VMH, KEGG or MetaCyc, so a group may be only a fragment of its pathway.

- H2O + Bactoprenyl diphosphate -> Phosphate + 2 H+ + Undecaprenylphosphate in the cytosol. Undecaprenyl-diphosphate phosphohydrolase (EC 3.6.1.27), encoded by AEQU_RS02335.
- Undecaprenylphosphate + UDPMurAc(oyl-L-Ala-D-gamma-Glu-L-Lys-D-Ala-D-Ala) <-> UMP + MurAc(oyl-L-Ala-D-gamma-Glu-L-Lys-D-Ala-D-Ala)-diphospho- undecaprenol in the cytosol. UDPMurAc(oyl-L-Ala-D-gamma-Glu-L-Lys-D-Ala-D-Ala):undecaprenyl-phosphate phospho-N-acetylmuramoyl-pentapeptide-transferase (EC 2.7.8.13), encoded by mraY [AEQU_RS07270].
- Undecaprenylphosphate + UDP-N-acetylmuramoyl-L-alanyl-D-glutamyl-6-carboxy-L-lysyl-D-alanyl- D-alanine <-> UMP + Undecaprenyl-diphospho-N-acetylmuramoyl-L-alanyl-D-glutamyl-meso-2-6-diaminopimeloyl-D-alanyl-D-alanine in the cytosol. UDP-N-acetylmuramoyl-L-alanyl-gamma-D-glutamyl-meso-2,6-diaminopimeloyl-D-alanyl-D-alanine:undecaprenyl-phosphate phospho-N-acetylmuramoyl-pentapeptide-transferase (EC 2.7.8.13), encoded by mraY [AEQU_RS07270].
- UDP-N-acetylglucosamine + Undecaprenyl-diphospho-N-acetylmuramoyl-L-alanyl-D-glutamyl-meso-2-6-diaminopimeloyl-D-alanyl-D-alanine <-> UDP + Undecaprenyl-diphospho-N-acetylmuramoyl--N-acetylglucosamine-L-ala-D-glu-meso-2-6-diaminopimeloyl-D-ala-D-ala in the cytosol. UDP-N-acetyl-D-glucosamine:undecaprenyl-diphospho-N-acetylmuramoyl-L-alanyl-gamma-D-glutamyl-meso-2,6-diaminopimeloyl-D-alanyl-D-alanine 4-beta-N-acetylglucosaminlytransferase (EC 2.4.1.227), encoded by murG [AEQU_RS07255].
- ATP + NH3 + Undecaprenyl-diphospho-N-acetylmuramoyl--N-acetylglucosamine-L-ala-D-glu-meso-2-6-diaminopimeloyl-D-ala-D-ala -> ADP + Phosphate + H+ + Undecaprenyl-diphospho-N-acetylmuramoyl-(N-acetylglucosamine)-L-alanyl-D-glutaminyl-meso-2,6-diaminopimeloyl-D-alanyl-D-alanine in the cytosol. Undecaprenyl-diphospho-N-acetylmuramoyl-(N-acetylglucosamine)- (EC 6.3.1.2), encoded by AEQU_RS06675.
- UDP-N-acetylglucosamine + MurAc(oyl-L-Ala-D-gamma-Glu-L-Lys-D-Ala-D-Ala)-diphospho- undecaprenol <-> UDP + Undecaprenyl-diphospho-N-acetylmuramoyl-(N-acetylglucosamine)-L-alanyl-gamma-D-glutamyl-L-lysyl-D-alanyl-D-alanine in the cytosol. UDP-N-acetyl-D-glucosamine:N-acetyl-alpha-D-muramyl(oyl-L-Ala-gamma-D-Glu-L-Lys-D-Ala-D-Ala)-diphosphoundecaprenol 4-beta-N-acetylglucosaminlytransferase (EC 2.4.1.227), encoded by murG [AEQU_RS07255].
- ATP + NH3 + Undecaprenyl-diphospho-N-acetylmuramoyl-(N-acetylglucosamine)-L-alanyl-gamma-D-glutamyl-L-lysyl-D-alanyl-D-alanine -> ADP + Phosphate + H+ + Undecaprenyl-diphospho-N-acetylmuramoyl-(N-acetylglucosamine)-L-alanyl-D-isoglutaminyl-L-lysyl-D-alanyl-D-alanine in the cytosol. Undecaprenyl-diphospho-N-acetylmuramoyl-(N-acetylglucosamine)-L-alanyl-gamma-D-glutamyl-L-lysyl-D-alanyl-D-alanine:ammonia ligase (ADP-forming) (EC 6.3.5.-), encoded by AEQU_RS06675.

Genes: murG, mraY, AEQU_RS06675, AEQU_RS02335